One subsystem of 1196191.3 (emmamglass/PATHGENN), a genome-scale metabolic model of Listeria monocytogenes serotype 1/2a str. 10-1321: 9 reactions and 6 genes.
The model file names no subsystems; reactions are grouped by the subsystem or pathway that their identifiers have in BiGG, VMH, KEGG or MetaCyc, so a group may be only a fragment of its pathway.
Gene identifiers with a prefix, such as pnp:IJ22_06970, appear to be sequence matches in KEGG and can belong to other species.

1. 3-chlorocatechol:oxygen 1,2-oxidoreductase (decyclizing), EC 1.13.11.39
   3-Chlorocatechol + O2 => 3-Chloro-2-hydroxymuconic semialdehyde + H+  (cytosol)
   Genes: pnp:IJ22_06970

2. 4-carboxymethylenebut-2-en-4-olide lactonohydrolase, EC 3.1.1.45
   trans-4-Carboxymethylenebut-2-en-4-olide + H2O <=> Maleylacetate + H+  (cytosol)
   Genes: chiz:HQ393_15120 or llu:AKJ09_01258

3. 4-Carboxymethylenebut-2-en-4-olide lactonohydrolase, EC 3.1.1.45
   4-Carboxymethylenebut-2-en-4-olide + H2O <=> H+ + Maleylacetate  (cytosol)
   Genes: chiz:HQ393_15120 or llu:AKJ09_01258

4. 4-carboxymethylenebut-2-en-4-olide lactonohydrolase, EC 3.1.1.45
   2,5-Dichloro-carboxymethylenebut-2-en-4-olide + H2O => 2,5-Dichloro-4-oxohex-2-enedioate + H+  (cytosol)
   Genes: chiz:HQ393_15120 or llu:AKJ09_01258

5. 2,3,5-trichlorodienelactone lactonohydrolase, EC 3.1.1.45
   2,3,5-Trichlorodienelactone + H2O => 2,3,5-Trichloromaleylacetate + H+  (cytosol)
   Genes: chiz:HQ393_15120 or llu:AKJ09_01258

6. Protoanemonin lactonohydrolase, EC 3.1.1.45
   Protoanemonin + H2O <=> cis-Acetylacrylate + H+  (cytosol)
   Genes: chiz:HQ393_15120 or llu:AKJ09_01258

7. rxn03560, EC 1.13.11.-, 1.13.11.66
   O2 + Quinol => 4-Hydroxymuconic semialdehyde + H+  (cytosol)
   Genes: sphm:G432_21695

8. rxn03706, EC 1.13.11.2
   4-Chlorocatechol + O2 => 5-Chloro-2-hydroxymuconic semialdehyde + H+  (cytosol)
   Genes: lmn:LM5578_0721

9. 26DICHDIOX-RXN, EC 1.13.11.-
   2,6-Dichlorohydroquinone + H2O + O2 <=> 2-Chloromaleylacetate + 2 H+ + Cl-  (cytosol)
   Genes: pig:EGT29_02090

Genes: pnp:IJ22_06970, chiz:HQ393_15120, llu:AKJ09_01258, sphm:G432_21695, lmn:LM5578_0721, pig:EGT29_02090

Subsystem: Chlorocyclohexane and chlorobenzene degradation